Cofactor and Prosthetic Group Biosynthesis in an organism or community that the file does not name
Subsystem of Ecoli.tcds.top3.gramNegN.cim8.manual (NoraBeier/cAAMsGEMs_of_SIHUMIx), a genome-scale metabolic model of an organism or community that the file does not name. It holds 145 reactions and 148 genes.
The model file names no subsystems; reactions are grouped by the subsystem or pathway that their identifiers have in BiGG, VMH, KEGG or MetaCyc, so a group may be only a fragment of its pathway.

1. P-aminobenzoyl-glutamate hydrolase (4ABZGLUH)
   4-aminobenzoyl-glutamate + H2O <=> 4-Aminobenzoate + L-Glutamate  (cytosol)
   Genes: lcl_U00096_3_prot_AAC74419_1_1321 and lcl_U00096_3_prot_AAC74420_2_1322

2. Dihydropteroate synthase (DHPS2), EC 2.5.1.15
   4-Aminobenzoate + 6-hydroxymethyl-dihydropterin pyrophosphate => Dihydropteroate + Diphosphate  (cytosol)
   Genes: lcl_U00096_3_prot_AAC76209_2_3113

3. Dihydrofolate synthase (DHFS), EC 6.3.2.12, 6.3.2.17
   ATP + Dihydropteroate + L-Glutamate => ADP + 7,8-Dihydrofolate + H+ + Phosphate  (cytosol)
   Genes: lcl_U00096_3_prot_AAC75375_1_2291

4. Dihydrofolate reductase (DHFR), EC 1.5.1.3
   7,8-Dihydrofolate + H+ + NADPH <=> NADP+ + 5,6,7,8-Tetrahydrofolate  (cytosol)
   Genes: lcl_U00096_3_prot_AAC73159_1_48 or lcl_U00096_3_prot_AAC74678_1_1596

5. Gamma-glutamylcysteine synthetase (GLUCYS), EC 6.3.2.2
   ATP + L-Cysteine + L-Glutamate => ADP + Gamma-L-Glutamyl-L-cysteine + H+ + Phosphate  (cytosol)
   Genes: lcl_U00096_3_prot_AAC75735_1_2646

6. Glutathione synthetase (GTHS), EC 6.3.2.3
   ATP + Gamma-L-Glutamyl-L-cysteine + Glycine => ADP + Reduced glutathione + H+ + Phosphate  (cytosol)
   Genes: lcl_U00096_3_prot_AAC75984_1_2891

7. Formaldehyde glutathione ligase (spontaneous) (FALGTHLs), EC 4.4.1.22
   Formaldehyde + Reduced glutathione <=> Hydroxymethylglutathione  (cytosol)
   Genes: none (spontaneous)

8. Formaldehyde dehydrogenase (FALDH2), EC 1.1.1.284
   Hydroxymethylglutathione + NAD+ <=> S-Formylglutathione + H+ + NADH  (cytosol)
   Genes: lcl_U00096_3_prot_AAC73459_1_349

9. S-Formylglutathione hydralase (SFGTHi), EC 3.1.2.12
   S-Formylglutathione + H2O => Formate + Reduced glutathione + H+  (cytosol)
   Genes: lcl_U00096_3_prot_AAC73458_1_348 or lcl_U00096_3_prot_AAC75215_1_2130

10. Glutathione oxidoreductase (GTHOr), EC 1.8.1.7
   Oxidized glutathione + H+ + NADPH <=> 2 Reduced glutathione + NADP+  (cytosol)
   Genes: lcl_U00096_3_prot_AAC76525_1_3427

11. Glutamyl-tRNA synthetase (GLUTRS), EC 6.1.1.17, 6.1.1.24
   ATP + L-Glutamate + TRNA (Glu) => AMP + L-Glutamyl-tRNA(Glu) + Diphosphate  (cytosol)
   Genes: lcl_U00096_3_prot_AAC75457_1_2373

12. Glutamyl-tRNA reductase (GLUTRR), EC 1.2.1.70
   L-Glutamyl-tRNA(Glu) + H+ + NADPH => L-Glutamate 1-semialdehyde + NADP+ + TRNA (Glu)  (cytosol)
   Genes: lcl_U00096_3_prot_AAC74294_1_1184

13. Glutamate-1-semialdehyde aminotransferase (G1SAT), EC 5.4.3.8
   L-Glutamate 1-semialdehyde <=> 5-Amino-4-oxopentanoate  (cytosol)
   Genes: lcl_U00096_3_prot_AAC73265_1_155

14. Porphobilinogen synthase (PPBNGS), EC 4.2.1.24
   2 5-Amino-4-oxopentanoate => 2 H2O + H+ + Porphobilinogen  (cytosol)
   Genes: lcl_U00096_3_prot_AAC73472_2_362

15. Hydroxymethylbilane synthase (HMBS), EC 2.5.1.61, 4.3.1.8
   H2O + 4 Porphobilinogen => Hydroxymethylbilane + 4 Ammonium  (cytosol)
   Genes: lcl_U00096_3_prot_AAT48218_1_3732

16. Uroporphyrinogen-III synthase (UPP3S), EC 4.2.1.75
   Hydroxymethylbilane => H2O + Uroporphyrinogen III  (cytosol)
   Genes: lcl_U00096_3_prot_AAC76807_1_3731

17. Uroporphyrinogen methyltransferase (UPP3MT), EC 2.1.1.107
   2 S-Adenosyl-L-methionine + Uroporphyrinogen III => 2 S-Adenosyl-L-homocysteine + Dihydrosirohydrochlorin + H+  (cytosol)
   Genes: lcl_U00096_3_prot_AAC76393_1_3295 or lcl_U00096_3_prot_AAC76806_1_3730

18. Sirohydrochlorin dehydrogenase (NAD) (SHCHD2), EC 1.3.1.76
   Dihydrosirohydrochlorin + NAD+ => H+ + NADH + Sirohydrochlorin  (cytosol)
   Genes: lcl_U00096_3_prot_AAC76393_1_3295

19. Sirohydrochlorin ferrochelatase (SHCHF), EC 4.99.1.4
   Fe2+ + Sirohydrochlorin => 3 H+ + Siroheme  (cytosol)
   Genes: lcl_U00096_3_prot_AAC76393_1_3295

20. Uroporphyrinogen decarboxylase (uroporphyrinogen III) (UPPDC1), EC 4.1.1.37
   4 H+ + Uroporphyrinogen III => 4 CO2 + Coproporphyrinogen III  (cytosol)
   Genes: lcl_U00096_3_prot_AAC76971_1_3908

21. Coproporphyrinogen oxidase (O2 required) (CPPPGO), EC 1.3.3.3
   Coproporphyrinogen III + 2 H+ + O2 => 2 CO2 + 2 H2O + Protoporphyrinogen IX  (cytosol)
   Genes: lcl_U00096_3_prot_AAC75489_1_2406

22. Protoporphyrinogen oxidase (aerobic) (PPPGO), EC 1.3.3.4
   1.5 O2 + Protoporphyrinogen IX => 3 H2O + Protoporphyrin  (cytosol)
   Genes: lcl_U00096_3_prot_AAC74296_1_1186 or lcl_U00096_3_prot_AAC76853_1_3776

23. Ferrochelatase (FCLT), EC 4.99.1.1
   Fe2+ + Protoporphyrin => 2 H+ + Protoheme  (cytosol)
   Genes: lcl_U00096_3_prot_AAC73577_1_466 or lcl_U00096_3_prot_AAC74104_1_996 or lcl_U00096_3_prot_AAC75484_2_2401

24. Protoporphyrinogen oxidase (anaerobic) (PPPGO3), EC 1.3.3.4
   3 Fumarate + Protoporphyrinogen IX => Protoporphyrin + 3 Succinate  (cytosol)
   Genes: lcl_U00096_3_prot_AAC76853_1_3776

25. Oxygen Independent coproporphyrinogen-III oxidase (CPPPGO2), EC 1.3.98.3, 1.3.99.22
   2 S-Adenosyl-L-methionine + Coproporphyrinogen III => 2 CO2 + 2 5'-Deoxyadenosine + 2 L-Methionine + Protoporphyrinogen IX  (cytosol)
   Genes: lcl_U00096_3_prot_AAC75992_1_2899 or lcl_U00096_3_prot_AAC76864_2_3787

26. 5'-deoxyadenosine nuclosidase (5DOAN)
   5'-Deoxyadenosine + H2O => 5'-deoxyribose + Adenine  (cytosol)
   Genes: lcl_U00096_3_prot_AAC73270_1_162

27. O-Phospho-4-hydroxy-L-threonine:2-oxoglutarate aminotransferase (OHPBAT), EC 2.6.1.52
   L-Glutamate + 2-Oxo-3-hydroxy-4-phosphobutanoate <=> 2-Oxoglutarate + O-Phospho-4-hydroxy-L-threonine  (cytosol)
   Genes: lcl_U00096_3_prot_AAC73993_1_882

28. 2-succinyl-5-enolpyruvyl-6-hydroxy-3-cyclohexene-1-carboxylate synthase (SEPHCHCS), EC 2.2.1.9
   2-Oxoglutarate + H+ + Isochorismate => 2-succinyl-5-enolpyruvyl-6-hydroxy-3-cyclohexene-1-carboxylate + CO2  (cytosol)
   Genes: lcl_U00096_3_prot_AAC75324_1_2240

29. 2-succinyl-6-hydroxy-2,4-cyclohexadiene 1-carboxylate synthase (SHCHCS3), EC 4.2.99.20
   2-succinyl-5-enolpyruvyl-6-hydroxy-3-cyclohexene-1-carboxylate => 2-Succinyl-6-hydroxy-2,4-cyclohexadiene-1-carboxylate + Pyruvate  (cytosol)
   Genes: lcl_U00096_3_prot_AAC75323_1_2239

30. O-succinylbenzoate-CoA synthase (SUCBZS), EC 4.2.1.113
   2-Succinyl-6-hydroxy-2,4-cyclohexadiene-1-carboxylate => H2O + O-Succinylbenzoate  (cytosol)
   Genes: lcl_U00096_3_prot_AAC75321_1_2237

31. O-succinylbenzoate-CoA ligase (SUCBZL), EC 6.2.1.26
   ATP + CoA + O-Succinylbenzoate => AMP + Diphosphate + O-Succinylbenzoyl-CoA  (cytosol)
   Genes: lcl_U00096_3_prot_AAC75320_1_2236

32. 1,4-dihydroxy-2-napthoyl-CoA synthase (DHNCOAS)
   H+ + O-Succinylbenzoyl-CoA => 1,4-dihydroxy-2-napthoyl-CoA + H2O  (cytosol)
   Genes: lcl_U00096_3_prot_AAC75322_1_2238

33. 1,4-dihydroxy-2-napthoyl-CoA thioesterase (DHNCOAT)
   1,4-dihydroxy-2-napthoyl-CoA + H2O => CoA + 1,4-Dihydroxy-2-naphthoate + H+  (cytosol)
   Genes: lcl_U00096_3_prot_AAC73830_1_716 or lcl_U00096_3_prot_AAC74756_1_1676

34. 1,4-dihydroxy-2-naphthoate octaprenyltransferase (DHNAOT4), EC 2.5.1.74
   1,4-Dihydroxy-2-naphthoate + H+ + All-trans-Octaprenyl diphosphate => 2-Demethylmenaquinol 8 + CO2 + Diphosphate  (cytosol)
   Genes: lcl_U00096_3_prot_AAC76912_1_3850

35. S-adenosylmethione:2-demthylmenaquinole methyltransferase (menaquinone 8) (AMMQLT8), EC 2.1.1.163
   2-Demethylmenaquinol 8 + S-Adenosyl-L-methionine => S-Adenosyl-L-homocysteine + H+ + Menaquinol 8  (cytosol)
   Genes: lcl_U00096_3_prot_AAT48227_1_3761

36. Naphthoate synthase (NPHS), EC 4.1.3.36
   O-Succinylbenzoyl-CoA => CoA + 1,4-Dihydroxy-2-naphthoate  (cytosol)
   Genes: lcl_U00096_3_prot_AAC75322_1_2238

37. 1-deoxy-D-xylulose 5-phosphate synthase (DXPS), EC 2.2.1.7
   Glyceraldehyde 3-phosphate + H+ + Pyruvate => CO2 + 1-deoxy-D-xylulose 5-phosphate  (cytosol)
   Genes: lcl_U00096_3_prot_AAC73523_1_411

38. 1-deoxy-D-xylulose reductoisomerase (DXPRIi), EC 1.1.1.267
   1-deoxy-D-xylulose 5-phosphate + H+ + NADPH => 2-C-methyl-D-erythritol 4-phosphate + NADP+  (cytosol)
   Genes: lcl_U00096_3_prot_AAC73284_1_175

39. 2-C-methyl-D-erythritol 4-phosphate cytidylyltransferase (MEPCT), EC 2.7.7.60
   2-C-methyl-D-erythritol 4-phosphate + CTP + H+ => 4-(cytidine 5'-diphospho)-2-C-methyl-D-erythritol + Diphosphate  (cytosol)
   Genes: lcl_U00096_3_prot_AAC75789_1_2700

40. 4-(cytidine 5'-diphospho)-2-C-methyl-D-erythritol kinase (CDPMEK), EC 2.7.1.148
   4-(cytidine 5'-diphospho)-2-C-methyl-D-erythritol + ATP => 2-phospho-4-(cytidine 5'-diphospho)-2-C-methyl-D-erythritol + ADP + H+  (cytosol)
   Genes: lcl_U00096_3_prot_AAC74292_1_1182

41. 2-C-methyl-D-erythritol 2,4-cyclodiphosphate synthase (MECDPS), EC 4.6.1.12
   2-phospho-4-(cytidine 5'-diphospho)-2-C-methyl-D-erythritol => 2-C-methyl-D-erythritol 2,4-cyclodiphosphate + CMP  (cytosol)
   Genes: lcl_U00096_3_prot_AAC75788_1_2699

42. 2C-methyl-D-erythritol 2,4 cyclodiphosphate dehydratase (MECDPDH2)
   2-C-methyl-D-erythritol 2,4-cyclodiphosphate + NADH => 1-hydroxy-2-methyl-2-(E)-butenyl 4-diphosphate + H2O + NAD+  (cytosol)
   Genes: lcl_U00096_3_prot_AAC75568_1_2487

43. 1-hydroxy-2-methyl-2-(E)-butenyl 4-diphosphate reductase (dmpp) (DMPPS), EC 1.17.1.2
   1-hydroxy-2-methyl-2-(E)-butenyl 4-diphosphate + H+ + NADH => Dimethylallyl diphosphate + H2O + NAD+  (cytosol)
   Genes: lcl_U00096_3_prot_AAC73140_1_29 or lcl_U00096_3_prot_AAC73997_1_886

44. Dimethylallyltranstransferase (DMATT), EC 2.5.1.1
   Dimethylallyl diphosphate + Isopentenyl diphosphate => Geranyl diphosphate + Diphosphate  (cytosol)
   Genes: lcl_U00096_3_prot_AAC73524_1_412

45. Geranyltranstransferase (GRTT), EC 2.5.1.10
   Geranyl diphosphate + Isopentenyl diphosphate => Farnesyl diphosphate + Diphosphate  (cytosol)
   Genes: lcl_U00096_3_prot_AAC73524_1_412

46. Octaprenyl pyrophosphate synthase (OCTDPS), EC 2.5.1.90
   Farnesyl diphosphate + 5 Isopentenyl diphosphate => All-trans-Octaprenyl diphosphate + 5 Diphosphate  (cytosol)
   Genes: lcl_U00096_3_prot_AAC76219_1_3123

47. Hydroxybenzoate octaprenyltransferase (HBZOPT), EC 2.5.1.39
   4-Hydroxybenzoate + All-trans-Octaprenyl diphosphate => 3-Octaprenyl-4-hydroxybenzoate + Diphosphate  (cytosol)
   Genes: lcl_U00096_3_prot_AAC77010_1_3947

48. Octaprenyl-hydroxybenzoate decarboxylase (OPHBDC), EC 4.1.1.98
   3-Octaprenyl-4-hydroxybenzoate + H+ => 2-Octaprenylphenol + CO2  (cytosol)
   Genes: lcl_U00096_3_prot_AAC76846_1_3769 or (lcl_U00096_3_prot_AAC75371_1_2287 and lcl_U00096_3_prot_AAC76846_1_3769)

49. 2-Octaprenylphenol hydroxylase (OPHHX)
   2-Octaprenylphenol + 0.5 O2 => 2-Octaprenyl-6-hydroxyphenol  (cytosol)
   Genes: lcl_U00096_3_prot_AAC76838_1_3763

50. 2-Octaprenylphenol hydroxylase (NADPH) (OPHHXy)
   2-Octaprenylphenol + H+ + NADPH + O2 => 2-Octaprenyl-6-hydroxyphenol + H2O + NADP+  (cytosol)
   Genes: lcl_U00096_3_prot_AAC75944_1_2851

51. Isopentenyl-diphosphate D-isomerase (IPDDI), EC 5.3.3.2
   Isopentenyl diphosphate <=> Dimethylallyl diphosphate  (cytosol)
   Genes: lcl_U00096_3_prot_AAC75927_1_2833

52. 1-hydroxy-2-methyl-2-(E)-butenyl 4-diphosphate reductase (ipdp) (IPDPS), EC 1.17.1.2
   1-hydroxy-2-methyl-2-(E)-butenyl 4-diphosphate + H+ + NADH => H2O + Isopentenyl diphosphate + NAD+  (cytosol)
   Genes: lcl_U00096_3_prot_AAC73140_1_29 or lcl_U00096_3_prot_AAC73997_1_886

53. Pyridoxine 5'-phosphate synthase (PDX5PS)
   1-deoxy-D-xylulose 5-phosphate + NAD+ + O-Phospho-4-hydroxy-L-threonine => CO2 + 2 H2O + H+ + NADH + Pyridoxine 5'-phosphate + Phosphate  (cytosol)
   Genes: lcl_U00096_3_prot_AAC73163_1_52 and lcl_U00096_3_prot_AAC75617_1_2538

54. Pyridoxine 5'-phosphate oxidase (PDX5POi), EC 1.4.3.5
   O2 + Pyridoxine 5'-phosphate => Hydrogen peroxide + Pyridoxal 5'-phosphate  (cytosol)
   Genes: lcl_U00096_3_prot_AAC74710_1_1629

55. D-alanine transaminase (ALATA_D2)
   D-Alanine + Pyridoxal 5'-phosphate => Pyridoxamine 5'-phosphate + Pyruvate  (cytosol)
   Genes: lcl_U00096_3_prot_AAC73957_1_845 or lcl_U00096_3_prot_AAC75604_1_2524

56. Pyridoxamine 5'-phosphate oxidase (PYAM5PO), EC 1.4.3.5
   H2O + O2 + Pyridoxamine 5'-phosphate => Hydrogen peroxide + Ammonium + Pyridoxal 5'-phosphate  (cytosol)
   Genes: lcl_U00096_3_prot_AAC74710_1_1629

57. Alanine transaminase (ALATA_L2)
   L-Alanine + Pyridoxal 5'-phosphate => Pyridoxamine 5'-phosphate + Pyruvate  (cytosol)
   Genes: lcl_U00096_3_prot_AAC73957_1_845 or lcl_U00096_3_prot_AAC75604_1_2524

58. Pyridoxal 5-phosphate phosphatase (PYDXPP), EC 3.1.3.74
   H2O + Pyridoxal 5'-phosphate => Phosphate + Pyridoxal  (cytosol)
   Genes: lcl_U00096_3_prot_AAC73549_2_437 or lcl_U00096_3_prot_AAC73769_1_654 or lcl_U00096_3_prot_AAC73853_1_739 or lcl_U00096_3_prot_AAT48225_1_3754

59. Pyridoxal kinase (PYDXK), EC 2.7.1.35
   ATP + Pyridoxal => ADP + H+ + Pyridoxal 5'-phosphate  (cytosol)
   Genes: lcl_U00096_3_prot_AAC74708_1_1627 or lcl_U00096_3_prot_AAC75471_1_2388

60. Pyridoxine 5-phosphate phosphatase (PDXPP), EC 3.1.3.74
   H2O + Pyridoxine 5'-phosphate => Phosphate + Pyridoxine  (cytosol)
   Genes: lcl_U00096_3_prot_AAC73853_1_739

61. Pyridoxine kinase (PYDXNK), EC 2.7.1.35
   ATP + Pyridoxine => ADP + H+ + Pyridoxine 5'-phosphate  (cytosol)
   Genes: lcl_U00096_3_prot_AAC75471_1_2388

62. Thiazole phosphate synthesis (THZPSN)
   ATP + L-Cysteine + 1-deoxy-D-xylulose 5-phosphate + L-Tyrosine => 4-Hydroxy-benzyl alcohol + 4-Methyl-5-(2-phosphoethyl)-thiazole + L-Alanine + AMP + CO2 + H2O + H+ + Diphosphate  (cytosol)
   Genes: lcl_U00096_3_prot_AAC73527_2_415 or (lcl_U00096_3_prot_AAC73526_1_414 and lcl_U00096_3_prot_AAC75854_1_2765 and lcl_U00096_3_prot_AAT48142_1_2502) or (lcl_U00096_3_prot_AAC76964_1_3900 and lcl_U00096_3_prot_AAC76965_2_3901 and lcl_U00096_3_prot_AAC76966_2_3903 and lcl_U00096_3_prot_AAT48142_1_2502) or (lcl_U00096_3_prot_AAC73526_1_414 and lcl_U00096_3_prot_AAC76964_1_3900 and lcl_U00096_3_prot_AAC76965_2_3901 and lcl_U00096_3_prot_AAC76966_2_3903 and lcl_U00096_3_prot_AAT48142_1_2502) or (lcl_U00096_3_prot_AAC73526_1_414 and lcl_U00096_3_prot_AAC76964_1_3900 and lcl_U00096_3_prot_AAC76965_2_3901 and lcl_U00096_3_prot_AAT48142_1_2502 and lcl_U00096_3_prot_AAT48237_1_3902)

63. Thiamine-phosphate diphosphorylase (TMPPP), EC 2.5.1.3
   2-Methyl-4-amino-5-hydroxymethylpyrimidine diphosphate + 4-Methyl-5-(2-phosphoethyl)-thiazole + H+ => Diphosphate + Thiamin monophosphate  (cytosol)
   Genes: lcl_U00096_3_prot_AAC76967_1_3904

64. Thiamine-phosphate kinase (TMPK), EC 2.7.4.16
   ATP + Thiamin monophosphate => ADP + Thiamine diphosphate  (cytosol)
   Genes: lcl_U00096_3_prot_AAC73520_1_408

65. Thiamin pyrophosphatase (TDP), EC 3.6.1.-, 3.6.1.15
   H2O + Thiamine diphosphate => H+ + Phosphate + Thiamin monophosphate  (cytosol)
   Genes: lcl_U00096_3_prot_AAC74218_1_1107

66. 4-Hydroxy-L-threonine synthase (4HTHRS), EC 4.2.3.1
   H2O + O-Phospho-4-hydroxy-L-threonine => 4-Hydroxy-L-threonine + Phosphate  (cytosol)
   Genes: lcl_U00096_3_prot_AAC73115_1_4

67. 4-Hydroxy-L-threonine kinase (4HTHRK), EC 2.7.1
   4-Hydroxy-L-threonine + ATP => ADP + H+ + O-Phospho-4-hydroxy-L-threonine  (cytosol)
   Genes: lcl_U00096_3_prot_AAC73114_1_3

68. Acyl-carrier protein synthase (ACPS1), EC 2.7.8.7
   Apoprotein + CoA => Acyl carrier protein + Adenosine 3',5'-bisphosphate + H+  (cytosol)
   Genes: lcl_U00096_3_prot_AAC75616_1_2537 or lcl_U00096_3_prot_AAC76500_1_3401

69. 4-amino-4-deoxychorismate synthase (ADCS), EC 2.6.1.85
   Chorismate + L-Glutamine => 4-amino-4-deoxychorismate + L-Glutamate  (cytosol)
   Genes: lcl_U00096_3_prot_AAC74882_1_1803 and lcl_U00096_3_prot_AAC76385_1_3287

70. 4-aminobenzoate synthase (ADCL), EC 4.1.3.38
   4-amino-4-deoxychorismate => 4-Aminobenzoate + H+ + Pyruvate  (cytosol)
   Genes: lcl_U00096_3_prot_AAC74180_1_1068 or lcl_U00096_3_prot_AAC77009_2_3946

71. S-adenosylmethione:2-demethylmenaquinone methyltransferase (AMMQT8_2)
   2-Demethylmenaquinone 8 + S-Adenosyl-L-methionine => S-Adenosyl-L-homocysteine + H+ + Menaquinone 8  (cytosol)
   Genes: lcl_U00096_3_prot_AAC73315_1_207 or lcl_U00096_3_prot_AAT48227_1_3761

72. L-aspartate oxidase (ASPO4)
   L-Aspartate + Menaquinone 8 => H+ + Iminoaspartate + Menaquinol 8  (cytosol)
   Genes: lcl_U00096_3_prot_AAC75627_1_2549

73. Quinolinate synthase (QULNS), EC 2.5.1.72
   Dihydroxyacetone phosphate + Iminoaspartate => 2 H2O + Phosphate + Quinolinate  (cytosol)
   Genes: lcl_U00096_3_prot_AAC73837_1_723

74. Nicotinate-nucleotide diphosphorylase (carboxylating) (NNDPR), EC 2.4.2.19
   2 H+ + 5-Phospho-alpha-D-ribose 1-diphosphate + Quinolinate => CO2 + Nicotinate D-ribonucleotide + Diphosphate  (cytosol)
   Genes: lcl_U00096_3_prot_AAC73220_1_109

75. 4-amino-2-methyl-5-phosphomethylpyrimidine synthetase (AMPMS2)
   5-amino-1-(5-phospho-D-ribosyl)imidazole + H2O + NAD+ => 4-Amino-2-methyl-5-phosphomethylpyrimidine + 2 Formate + 3 H+ + NADH  (cytosol)
   Genes: lcl_U00096_3_prot_AAC76968_1_3905

76. Phosphomethylpyrimidine kinase (PMPK), EC 2.7.4.7
   4-Amino-2-methyl-5-phosphomethylpyrimidine + ATP => 2-Methyl-4-amino-5-hydroxymethylpyrimidine diphosphate + ADP  (cytosol)
   Genes: lcl_U00096_3_prot_AAC75164_1_2080

77. 2-Methyl-4-amino-5-hydroxymethylpyrimidine diphosphatase (2MAHMP)
   2-Methyl-4-amino-5-hydroxymethylpyrimidine diphosphate + H2O => 4-Amino-2-methyl-5-phosphomethylpyrimidine + H+ + Phosphate  (cytosol)
   Genes: lcl_U00096_3_prot_AAC73549_2_437 or lcl_U00096_3_prot_AAC74218_1_1107

78. Aspartate 1-decarboxylase (ASP1DC), EC 4.1.1.11, 4.1.1.15
   L-Aspartate + H+ => Beta-Alanine + CO2  (cytosol)
   Genes: lcl_U00096_3_prot_AAC73242_1_131

79. Pantothenate synthase (PANTS), EC 6.3.2.1
   Beta-Alanine + ATP + (R)-Pantoate => AMP + H+ + (R)-Pantothenate + Diphosphate  (cytosol)
   Genes: lcl_U00096_3_prot_AAC73244_1_133

80. Pantothenate kinase (PNTK), EC 2.7.1.33
   ATP + (R)-Pantothenate => D-4'-Phosphopantothenate + ADP + H+  (cytosol)
   Genes: lcl_U00096_3_prot_AAC76952_1_3889

81. Phosphopantothenate-cysteine ligase (PPNCL2), EC 6.3.2.5
   D-4'-Phosphopantothenate + CTP + L-Cysteine => N-((R)-4-Phosphopantothenoyl)-L-cysteine + CMP + H+ + Diphosphate  (cytosol)
   Genes: lcl_U00096_3_prot_AAC76663_2_3574

82. Phosphopantothenoylcysteine decarboxylase (PPCDC), EC 4.1.1.36
   N-((R)-4-Phosphopantothenoyl)-L-cysteine + H+ => CO2 + Pantetheine 4'-phosphate  (cytosol)
   Genes: lcl_U00096_3_prot_AAC76663_2_3574

83. Pantetheine-phosphate adenylyltransferase (PTPATi), EC 2.7.7.3
   ATP + H+ + Pantetheine 4'-phosphate => Dephospho-CoA + Diphosphate  (cytosol)
   Genes: lcl_U00096_3_prot_AAC76658_1_3569

84. Dephospho-CoA kinase (DPCOAK), EC 2.7.1.24
   ATP + Dephospho-CoA => ADP + CoA + H+  (cytosol)
   Genes: lcl_U00096_3_prot_AAC73214_1_103

85. L-aspartate oxidase (ASPO3)
   L-Aspartate + Ubiquinone-8 => H+ + Iminoaspartate + Ubiquinol-8  (cytosol)
   Genes: lcl_U00096_3_prot_AAC75627_1_2549

86. L-aspartate oxidase (ASPO5), EC 1.5.99
   L-Aspartate + Fumarate => H+ + Iminoaspartate + Succinate  (cytosol)
   Genes: lcl_U00096_3_prot_AAC75627_1_2549

87. L-aspartate oxidase (ASPO6), EC 1.4.3.16
   L-Aspartate + O2 => Hydrogen peroxide + H+ + Iminoaspartate  (cytosol)
   Genes: lcl_U00096_3_prot_AAC75627_1_2549

88. Chorismate pyruvate lyase (CHRPL), EC 4.1.3.40
   Chorismate => 4-Hydroxybenzoate + Pyruvate  (cytosol)
   Genes: lcl_U00096_3_prot_AAC74180_1_1068 or lcl_U00096_3_prot_AAC77009_2_3946

89. 3,4-Dihydroxy-2-butanone-4-phosphate synthase (DB4PS), EC 4.1.99.12
   D-Ribulose 5-phosphate => 3,4-dihydroxy-2-butanone 4-phosphate + Formate + H+  (cytosol)
   Genes: lcl_U00096_3_prot_AAC76077_1_2982

90. Riboflavin synthase (RBFSa), EC 2.5.1.78, 2.5.1.9
   4-(1-D-Ribitylamino)-5-aminouracil + 3,4-dihydroxy-2-butanone 4-phosphate => 6,7-Dimethyl-8-(1-D-ribityl)lumazine + 2 H2O + Phosphate  (cytosol)
   Genes: lcl_U00096_3_prot_AAC73518_1_406 or lcl_U00096_3_prot_AAC74734_1_1654

91. Riboflavin synthase (RBFSb), EC 2.5.1.9
   2 6,7-Dimethyl-8-(1-D-ribityl)lumazine => 4-(1-D-Ribitylamino)-5-aminouracil + Riboflavin  (cytosol)
   Genes: lcl_U00096_3_prot_AAC73518_1_406 or lcl_U00096_3_prot_AAC74734_1_1654

92. Flavin reductase (FLVR), EC 1.5.1.30, 1.5.1.41
   H+ + NADPH + Riboflavin => NADP+ + Reduced riboflavin  (cytosol)
   Genes: lcl_U00096_3_prot_AAC76847_1_3770 or (lcl_U00096_3_prot_AAC75805_1_2716 and lcl_U00096_3_prot_AAC75806_1_2717)

93. Flavin reductase (NAD) (FLVRx), EC 1.5.1.36, 1.5.1.41
   H+ + NADH + Riboflavin => NAD+ + Reduced riboflavin  (cytosol)
   Genes: lcl_U00096_3_prot_AAC76847_1_3770

94. Riboflavin kinase (RBFK), EC 2.7.1.26
   ATP + Riboflavin => ADP + FMN + H+  (cytosol)
   Genes: lcl_U00096_3_prot_AAC73136_1_25

95. FMN adenylyltransferase (FMNAT), EC 2.7.7.2
   ATP + FMN + H+ => FAD + Diphosphate  (cytosol)
   Genes: lcl_U00096_3_prot_AAC73136_1_25

96. FMN reductase (FMNRx), EC 1.5.1.-, 1.5.1.36, 1.5.1.39, 1.5.1.41, 1.5.1.42
   FMN + H+ + NADH => Reduced FMN + NAD+  (cytosol)
   Genes: lcl_U00096_3_prot_AAC74023_1_912 or lcl_U00096_3_prot_AAC76847_1_3770

97. FMN reductase (FMNRx2), EC 1.5.1.-, 1.5.1.38, 1.5.1.39
   FMN + H+ + NADPH => Reduced FMN + NADP+  (cytosol)
   Genes: lcl_U00096_3_prot_AAC74023_1_912 or lcl_U00096_3_prot_AAC76847_1_3770 or (lcl_U00096_3_prot_AAC75805_1_2716 and lcl_U00096_3_prot_AAC75806_1_2717)

98. 2,3-dihydroxybenzoylserine hydrolase (DHBSH)
   2,3-dihydroxybenzoylserine + H2O => 2,3-Dihydroxybenzoate + L-Serine  (cytosol)

99. 2,3-dihydro-2,3-dihydroxybenzoate dehydrogenase (DHBD), EC 1.3.1.28
   2,3-Dihydro-2,3-dihydroxybenzoate + NAD+ <=> 2,3-Dihydroxybenzoate + NADH  (cytosol)
   Genes: lcl_U00096_3_prot_AAC73697_1_587

100. 2,3-dihydroxybenzoate adenylate synthase (DHBS), EC 2.7.7.58
   2,3-Dihydroxybenzoate + ATP => (2,3-Dihydroxybenzoyl)adenylate + Diphosphate  (cytosol)
   Genes: lcl_U00096_3_prot_AAC73695_1_585

101. Enterochelin synthase (ENTCS)
   3 (2,3-Dihydroxybenzoyl)adenylate + 3 L-seryl-AMP => 6 AMP + Enterochelin + 9 H+  (cytosol)
   Genes: lcl_U00096_3_prot_AAC73684_2_573

102. (L-seryl)adenylate synthase (SERASr)
   ATP + H+ + L-Serine <=> Diphosphate + L-seryl-AMP  (cytosol)
   Genes: lcl_U00096_3_prot_AAC73687_1_577

103. 1-Deoxy-D-xylulose kinase (DXYLK), EC 2.7.1
   ATP + 1-deoxy-D-xylulose => ADP + 1-deoxy-D-xylulose 5-phosphate + H+  (cytosol)
   Genes: lcl_U00096_3_prot_AAC76588_1_3494

104. Erythrose 4-phosphate dehydrogenase (E4PD), EC 1.2.1.72
   D-Erythrose 4-phosphate + H2O + NAD+ <=> 4-Phospho-D-erythronate + 2 H+ + NADH  (cytosol)
   Genes: lcl_U00096_3_prot_AAC74849_1_1768 or lcl_U00096_3_prot_AAC75964_1_2871

105. Erythronate 4-phosphate (4per) dehydrogenase (PERD), EC 1.1.1.290
   4-Phospho-D-erythronate + NAD+ <=> H+ + NADH + 2-Oxo-3-hydroxy-4-phosphobutanoate  (cytosol)
   Genes: lcl_U00096_3_prot_AAC75380_1_2296

106. FAD reductase (FADRx), EC 1.5.1.36, 1.5.1.37, 1.5.1.45
   FAD + H+ + NADH => FADH2 + NAD+  (cytosol)
   Genes: lcl_U00096_3_prot_AAC76847_1_3770

107. FAD reductase (FADRx2), EC 1.5.1.30, 1.5.1.45
   FAD + H+ + NADPH => FADH2 + NADP+  (cytosol)
   Genes: lcl_U00096_3_prot_AAC75805_1_2716 and lcl_U00096_3_prot_AAC75806_1_2717

108. GDP diphosphokinase (GDPDPK), EC 2.7.6.5
   ATP + GDP => AMP + H+ + Guanosine 3',5'-bis(diphosphate)  (cytosol)
   Genes: lcl_U00096_3_prot_AAC75826_1_2737 or lcl_U00096_3_prot_AAC76674_1_3585

109. Guanosine-3',5'-bis(diphosphate) 3'-diphosphatase (PPGPPDP), EC 3.1.7.2
   H2O + Guanosine 3',5'-bis(diphosphate) => GDP + Diphosphate  (cytosol)
   Genes: lcl_U00096_3_prot_AAC76674_1_3585

110. Glutathione hydralase (periplasmic) (GTHRDHpp), EC 3.4.19.13
   Reduced glutathione + H2O => Cys Gly + L-Glutamate  (periplasm)
   Genes: lcl_U00096_3_prot_AAC76472_1_3373

111. GTP cyclohydrolase I (GTPCI), EC 3.5.4.16
   GTP + H2O => 2-Amino-4-hydroxy-6-(erythro-1,2,3-trihydroxypropyl)dihydropteridine triphosphate + Formate + H+  (cytosol)
   Genes: lcl_U00096_3_prot_AAC75214_1_2129

112. Dihydroneopterin triphosphate pyrophosphatase (DNTPPA), EC 3.6.1.67
   2-Amino-4-hydroxy-6-(erythro-1,2,3-trihydroxypropyl)dihydropteridine triphosphate + H2O => Dihydroneopterin monophosphate + H+ + Diphosphate  (cytosol)
   Genes: lcl_U00096_3_prot_AAC73210_1_100 or lcl_U00096_3_prot_AAC74935_1_1859 or lcl_U00096_3_prot_AAC75869_1_2780 or lcl_U00096_3_prot_AAT48221_1_3750

113. Dihydroneopterin monophosphate dephosphorylase (DNMPPA), EC 3.6.1.-
   Dihydroneopterin monophosphate + H2O => Dihydroneopterin + Phosphate  (cytosol)
   Genes: lcl_U00096_3_prot_AAC75869_1_2780 or lcl_U00096_3_prot_AAT48221_1_3750

114. Dihydroneopterin aldolase reversible (DHNPA2r), EC 4.1.2.25
   Dihydroneopterin <=> 6-hydroxymethyl dihydropterin + Glycolaldehyde  (cytosol)
   Genes: lcl_U00096_3_prot_AAC76094_2_3001

115. 6-hydroxymethyl-dihydropterin pyrophosphokinase (HPPK2), EC 2.7.6.3
   6-hydroxymethyl dihydropterin + ATP => 6-hydroxymethyl-dihydropterin pyrophosphate + AMP + H+  (cytosol)
   Genes: lcl_U00096_3_prot_AAC73253_1_142

116. GTP cyclohydrolase II (25drapp) (GTPCII2), EC 3.5.4.25
   GTP + 3 H2O => 2,5-Diamino-6-(ribosylamino)-4-(3H)-pyrimidinone 5'-phosphate + Formate + 2 H+ + Diphosphate  (cytosol)
   Genes: lcl_U00096_3_prot_AAC74359_1_1256

117. Diaminohydroxyphosphoribosylaminopryrimidine deaminase (25drapp) (DHPPDA2), EC 3.5.4.26
   2,5-Diamino-6-(ribosylamino)-4-(3H)-pyrimidinone 5'-phosphate + H2O + H+ => 5-Amino-6-(5'-phosphoribosylamino)uracil + Ammonium  (cytosol)
   Genes: lcl_U00096_3_prot_AAC73517_1_405

118. 5-amino-6-(5-phosphoribosylamino)uracil reductase (APRAUR), EC 1.1.1.193
   5-Amino-6-(5'-phosphoribosylamino)uracil + H+ + NADPH => 5-Amino-6-(5'-phosphoribitylamino)uracil + NADP+  (cytosol)
   Genes: lcl_U00096_3_prot_AAC73517_1_405

119. Pyrimidine phosphatase (PMDPHT), EC 3.1.3.-, 3.1.3.104
   5-Amino-6-(5'-phosphoribitylamino)uracil + H2O => 4-(1-D-Ribitylamino)-5-aminouracil + Phosphate  (cytosol)
   Genes: lcl_U00096_3_prot_AAC73931_2_819 or lcl_U00096_3_prot_AAC76815_1_3740 or lcl_U00096_3_prot_AAC76986_1_3923

120. GTP diphosphokinase (GTPDPK), EC 2.7.6.5
   ATP + GTP => AMP + Guanosine 3'-diphosphate 5'-triphosphate + H+  (cytosol)
   Genes: lcl_U00096_3_prot_AAC75826_1_2737

121. Guanosine 3'-diphosphate 5'-triphosphate 3'-diphosphatase (GDPTPDP), EC 3.1.7.2
   Guanosine 3'-diphosphate 5'-triphosphate + H2O => GTP + Diphosphate  (cytosol)
   Genes: lcl_U00096_3_prot_AAC76674_1_3585

122. Guanosine-5'-triphosphate,3'-diphosphate diphosphatase (GTPDPDP), EC 3.6.1.11, 3.6.1.40
   Guanosine 3'-diphosphate 5'-triphosphate + H2O => H+ + Phosphate + Guanosine 3',5'-bis(diphosphate)  (cytosol)
   Genes: lcl_U00096_3_prot_AAT48210_1_3709

123. Hydroxyethylthiazole kinase (HETZK), EC 2.7.1.50
   4-Methyl-5-(2-hydroxyethyl)-thiazole + ATP => 4-Methyl-5-(2-phosphoethyl)-thiazole + ADP + H+  (cytosol)
   Genes: lcl_U00096_3_prot_AAC75165_1_2081

124. Hydroxymethylpyrimidine kinase (ATP) (HMPK1), EC 2.7.1.49
   4-Amino-5-hydroxymethyl-2-methylpyrimidine + ATP => 4-Amino-2-methyl-5-phosphomethylpyrimidine + ADP + H+  (cytosol)
   Genes: lcl_U00096_3_prot_AAC75164_1_2080 or lcl_U00096_3_prot_AAC75471_1_2388

125. Isochorismate synthase (ICHORS), EC 5.4.4.2
   Chorismate <=> Isochorismate  (cytosol)

126. Isochorismatase (ICHORT), EC 3.3.2.1
   H2O + Isochorismate => 2,3-Dihydro-2,3-dihydroxybenzoate + Pyruvate  (cytosol)
   Genes: lcl_U00096_3_prot_AAC73696_1_586

127. Lipoate-ATP adenylate transferase (LIPATPT), EC 2.7.7.63, 6.3.1.20
   ATP + Lipoate => Lipoyl-AMP + Diphosphate  (cytosol)
   Genes: lcl_U00096_3_prot_AAC77339_1_4285

128. Lipoyl-adenylate protein ligase (LIPAMPL)
   Lipoyl-AMP => AMP + Lipoate (protein bound)  (cytosol)
   Genes: lcl_U00096_3_prot_AAC77339_1_4285

129. 3-methyl-2-oxobutanoate hydroxymethyltransferase (MOHMT), EC 2.1.2.11
   3-Methyl-2-oxobutanoate + H2O + 5,10-Methylenetetrahydrofolate => 2-Dehydropantoate + 5,6,7,8-Tetrahydrofolate  (cytosol)
   Genes: lcl_U00096_3_prot_AAC73245_1_134

130. 2-dehydropantoate 2-reductase (DPR), EC 1.1.1.169
   2-Dehydropantoate + H+ + NADPH => NADP+ + (R)-Pantoate  (cytosol)
   Genes: lcl_U00096_3_prot_AAC73528_1_416 or lcl_U00096_3_prot_AAC76779_1_3706

131. NAD diphosphatase (NADDP), EC 3.6.1.22, 3.6.1.9
   H2O + NAD+ => AMP + 2 H+ + NMN  (cytosol)
   Genes: lcl_U00096_3_prot_AAC75464_1_2381 or lcl_U00096_3_prot_AAT48238_1_3907

132. Nicotinamide-nucleotide adenylyltransferase (NMNAT), EC 2.7.7.1, 2.7.7.18
   ATP + H+ + NMN => NAD+ + Diphosphate  (cytosol)
   Genes: lcl_U00096_3_prot_AAC73740_1_629 or lcl_U00096_3_prot_AAC77343_2_4289

133. Nicotinamide-nucleotide amidase (NMNDA), EC 3.5.1.42
   H2O + NMN => Ammonium + Nicotinate D-ribonucleotide  (cytosol)
   Genes: lcl_U00096_3_prot_AAC75742_1_2653

134. NAD kinase (NADK), EC 2.7.1.23
   ATP + NAD+ => ADP + H+ + NADP+  (cytosol)
   Genes: lcl_U00096_3_prot_AAC75664_1_2587

135. NAD nucleosidase (NADN), EC 3.2.2.5, 3.2.2.6, 3.5.1.-
   H2O + NAD+ => ADPribose + H+ + Nicotinamide  (cytosol)

136. Nicotinamidase (NNAM), EC 3.5.1.19
   H2O + Nicotinamide => Nicotinate + Ammonium  (cytosol)
   Genes: lcl_U00096_3_prot_AAC74838_2_1757

137. Nicotinic acid mononucleotide pyrophosphorylase (NAMNPP), EC 6.3.4.21
   ATP + H2O + Nicotinate + 5-Phospho-alpha-D-ribose 1-diphosphate => ADP + Nicotinate D-ribonucleotide + Phosphate + Diphosphate  (cytosol)
   Genes: lcl_U00096_3_prot_AAC74017_1_906

138. NAD synthase (nh3) (NADS1), EC 6.3.1.5, 6.3.5.1
   ATP + Deamino-NAD+ + Ammonium => AMP + H+ + NAD+ + Diphosphate  (cytosol)
   Genes: lcl_U00096_3_prot_AAC74810_1_1729

139. Nmn hydrolysis (NMNR), EC 3.1.3.-, 3.1.3.5
   H2O + NMN => Phosphate + N Ribosylnicotinamide  (extracellular space)
   Genes: lcl_U00096_3_prot_AAC75807_1_2718

140. Pyridoxamine kinase (PYDAMK), EC 2.7.1.35
   ATP + Pyridoxamine => ADP + H+ + Pyridoxamine 5'-phosphate  (cytosol)
   Genes: lcl_U00096_3_prot_AAC75471_1_2388

141. Ribosylnicotinamide kinase (RNMK), EC 2.7.1.22
   ATP + N Ribosylnicotinamide => ADP + H+ + NMN  (cytosol)
   Genes: lcl_U00096_3_prot_AAC77343_2_4289

142. Thiamine kinase (TMK), EC 2.7.1.89
   ATP + Thiamin => ADP + H+ + Thiamin monophosphate  (cytosol)
   Genes: lcl_U00096_3_prot_AAC74190_1_1078

143. Fe(III) reduction (FE3Ri)
   FADH2 + 2 Iron (Fe3+) => FAD + 2 Fe2+ + 2 H+  (cytosol)
   Genes: lcl_U00096_3_prot_AAC76847_1_3770

144. Iron-sulfur cluster repair (FESR)
   [3Fe-4S] damaged iron-sulfur cluster + Fe2+ => [4Fe-4S] iron-sulfur cluster  (cytosol)
   Genes: lcl_U00096_3_prot_AAC77166_1_4116

145. Iron-sulfur cluster damage (nitrous oxide, spontaneous) (FESD2s)
   2 [4Fe-4S] iron-sulfur cluster + 2 H+ + 2 Nitric oxide => 2 [3Fe-4S] damaged iron-sulfur cluster + 2 Iron (Fe3+) + H2O + Nitrous oxide  (cytosol)
   Genes: none (spontaneous)